A KEGG organism pathway
Organism: Microbulbifer sp. SH-1 (Prokaryotes > Bacteria > other Gammaproteobacteria > Microbulbifer)
Genes are placed on KEGG's reference pathway by orthology. The organism may not use every step.
Only part of this genome's gene assignments is listed here.

## Reaction sequence 1 (genes listed for only part of it)
1) D-Glucose 1-phosphate => dTDP-glucose. dTTP + D-Glucose 1-phosphate <=> Diphosphate + dTDP-glucose (R02328, EC 2.7.7.24). Catalysed by glucose-1-phosphate thymidylyltransferase: rfbA (GNX18_08955).
2) dTDP-glucose => dTDP-4-oxo-6-deoxy-D-glucose. dTDP-glucose <=> dTDP-4-oxo-6-deoxy-D-glucose + H2O (R06513, EC 4.2.1.46). Catalysed by dTDP-glucose 4,6-dehydratase: rfbB (GNX18_08940).
3) dTDP-4-oxo-6-deoxy-D-glucose <=> dTDP-4-dehydro-beta-L-rhamnose (R06514, EC 5.1.3.13). Catalysed by dTDP-4-dehydrorhamnose 3,5-epimerase: rfbC (GNX18_08950).
4) dTDP-4-dehydro-beta-L-rhamnose => dTDP-L-rhamnose. Reaction R02777.

## Reaction sequence 2 (genes listed for only part of it)
1) D-Ribulose 5-phosphate <=> D-Arabinose 5-phosphate. Reaction R01530.
2) D-Arabinose 5-phosphate => 3-Deoxy-D-manno-octulosonate 8-phosphate. 3-Deoxy-D-manno-octulosonate 8-phosphate + Orthophosphate <=> Phosphoenolpyruvate + D-Arabinose 5-phosphate + H2O (R03254, EC 2.5.1.55). Catalysed by 2-dehydro-3-deoxyphosphooctonate aldolase (KDO 8-P synthase): kdsA (GNX18_07285).
3) 3-Deoxy-D-manno-octulosonate 8-phosphate => 3-Deoxy-D-manno-octulosonate. Reaction R03350.
4) 3-Deoxy-D-manno-octulosonate => CMP-3-deoxy-D-manno-octulosonate. CTP + 3-Deoxy-D-manno-octulosonate <=> Diphosphate + CMP-3-deoxy-D-manno-octulosonate (R03351, EC 2.7.7.38). Catalysed by 3-deoxy-manno-octulosonate cytidylyltransferase (CMP-KDO synthetase): kdsB (GNX18_05395).

## Further reactions
D-glycero-beta-D-manno-Heptose 1,7-bisphosphate => D-glycero-beta-D-manno-Heptose 1-phosphate. D-glycero-beta-D-manno-Heptose 1,7-bisphosphate + H2O <=> D-glycero-beta-D-manno-Heptose 1-phosphate + Orthophosphate (R05647, EC 3.1.3.82). Catalysed by D-glycero-D-manno-heptose 1,7-bisphosphate phosphatase: gmhB (GNX18_13755).
D-glycero-alpha-D-manno-Heptose 1,7-bisphosphate => D-glycero-alpha-D-manno-Heptose 1-phosphate. D-glycero-alpha-D-manno-Heptose 1,7-bisphosphate + H2O <=> D-glycero-alpha-D-manno-Heptose 1-phosphate + Orthophosphate (R09771, EC 3.1.3.83). Catalysed by D-glycero-D-manno-heptose 1,7-bisphosphate phosphatase: gmhB.
D-Glucose 1-phosphate <=> UDP-glucose. UTP + D-Glucose 1-phosphate <=> Diphosphate + UDP-glucose (R00289, EC 2.7.7.9). Catalysed by UTP--glucose-1-phosphate uridylyltransferase: galU (GNX18_08985), galU (GNX18_18175).
N-Acetyl-alpha-D-glucosamine 1-phosphate => UDP-N-acetyl-alpha-D-glucosamine. UTP + N-Acetyl-alpha-D-glucosamine 1-phosphate <=> Diphosphate + UDP-N-acetyl-alpha-D-glucosamine (R00416, EC 2.7.7.23). Catalysed by bifunctional UDP-N-acetylglucosamine pyrophosphorylase / glucosamine-1-phosphate N-acetyltransferase: glmU (GNX18_13920).

The pathway described above: O-Antigen nucleotide sugar biosynthesis - Microbulbifer sp. SH-1
KEGG pathway micl00541
Class: Metabolism > Glycan biosynthesis and metabolism

## Modules complete in this genome
CMP-KDO biosynthesis, ribulose-5P => CMP-KDO (M00063)
dTDP-L-Rha biosynthesis, Glc-1P => dTDP-L-Rha (M00793)
